One subsystem of 940296.3 (emmamglass/PATHGENN), a genome-scale metabolic model of Neisseria gonorrhoeae TCDC-NG08107: 9 reactions and 7 genes.
The model file names no subsystems; reactions are grouped by the subsystem or pathway that their identifiers have in BiGG, VMH, KEGG or MetaCyc, so a group may be only a fragment of its pathway.
Identifiers like ngk:NGK_2488 are KEGG genes, often of other species, which seem to stand in for this genome's matching genes.

1. NAD-dependent threonine 4-phosphate dehydrogenase, EC 1.1.1.262
   4-(Phosphonooxy)-threonine + NAD ⇌ 2-Amino-3-oxo-4-phosphonooxybutyrate + NADH + H+  (cytosol)
   Genes: ngk:NGK_2488

2. rxn05116
   H+ + 2-Amino-3-oxo-4-phosphonooxybutyrate → 3-Amino-2-oxopropyl phosphate + CO2  (cytosol)
   Genes: ngk:NGK_2488

3. pyridoxine 5'-phosphate synthase, EC 2.6.99.2
   3-Amino-2-oxopropyl phosphate + 1-deoxy-D-xylulose5-phosphate → 2 H2O + Phosphate + H+ + Pyridoxine phosphate  (cytosol)
   Genes: ngo:NGO1508 or ctt:CtCNB1_0984

4. 1.4.3.5 (Plastidal)
   Pyridoxine phosphate + O2 → Pyridoxal phosphate + H2O2  (cytosol)
   Genes: mpli:E1742_13285 or ngo:NGO0658

5. 1.4.3.5 (Plastidal)
   Pyridoxamine phosphate + H2O + O2 → NH3 + Pyridoxal phosphate + H2O2  (cytosol)
   Genes: mpli:E1742_13285 or ngo:NGO0658

6. Pyridoxine:oxygen oxidoreductase (deaminating), EC 1.1.3.12, 1.4.3.5
   Pyridoxol + O2 → Pyridoxal + H2O2  (cytosol)
   Genes: mpli:E1742_13285 or ngo:NGO0658

7. Pyridoxamine:oxygen oxidoreductase (deaminating), EC 1.4.3.5
   PM + H2O + O2 → NH3 + H2O2 + Pyridoxal  (cytosol)
   Genes: mpli:E1742_13285 or ngo:NGO0658

8. O-Phospho-4-hydroxy-L-threonine:2-oxoglutarate aminotransferase, EC 2.6.1.52
   4-(Phosphonooxy)-threonine + 2-Oxoglutarate ⇌ 2-Oxo-3-hydroxy-4-phosphobutanoate + L-Glutamate  (cytosol)
   Genes: nmz:NMBNZ0533_1613

9. O-Phospho-4-hydroxy-L-threonine phospho-lyase (adding water), EC 4.2.3.1
   H2O + 4-(Phosphonooxy)-threonine → 4-Hydroxy-L-threonine + Phosphate  (cytosol)
   Genes: ngk:NGK_1217

Subsystem: Vitamin B6 metabolism